2702.108 (emmamglass/bacterialvaginosis_interactions): Aminobenzoate degradation
Organism: Gardnerella vaginalis
3 reactions and 3 genes.
The model file names no subsystems; reactions are grouped by the subsystem or pathway that their identifiers have in BiGG, VMH, KEGG or MetaCyc, so a group may be only a fragment of its pathway.
Identifiers like vei:Veis_0353 are KEGG genes, often of other species, which seem to stand in for this genome's matching genes.

1. nitrosobenzene:NADP+ oxidoreductase, EC 1.7.1.-
   Nitrobenzol + NADPH + H+ <-> Nitrosobenzene + H2O + NADP  (cytosol)
   Genes: ag:AAK26512

2. hydroxylaminobenzene:NADP+ oxidoreductase, EC 1.7.1.-
   NADPH + H+ + Nitrosobenzene <-> N-Hydroxyarylamine + NADP  (cytosol)
   Genes: ag:AAK26512

3. Acylamide aminohydrolase, EC 3.5.1.4
   Benzamide + H2O -> NH3 + Benzoate  (cytosol)
   Genes: vei:Veis_0353 or lagg:B0E33_10030